Inositol phosphate metabolism in Singulisphaera acidiphila (strain ATCC BAA-1392 / DSM 18658 / VKM B-2454 / MOB10)
Subsystem of Path2Models BMID000000142412, a genome-scale metabolic model of Singulisphaera acidiphila (strain ATCC BAA-1392 / DSM 18658 / VKM B-2454 / MOB10). It holds 8 reactions and 7 genes.
The model assigns no subsystems; reactions are grouped by the KEGG pathway of their KEGG reaction, so a group may be only a fragment of its pathway. Arrows are two-way because the pipeline did not curate directions.

- glycerone phosphate ⇌ D-glyceraldehyde 3-phosphate in the intracellular. D-glyceraldehyde-3-phosphate aldose-ketose-isomerase (EC 5.3.1.1), encoded by Sinac_1489. KEGG R01015.
- H(+) + H2O + D-glucopyranuronate ⇌ myo-inositol + dioxygen in the intracellular. myo-Inositol:oxygen oxidoreductase (EC 1.13.99.1), encoded by Sinac_6285. KEGG R01184.
- H2O + 1D-myo-inositol 3-phosphate(2-) ⇌ myo-inositol + phosphate in the intracellular. 1D-myo-Inositol 3-phosphate phosphohydrolase (EC 3.1.3.25), encoded by Sinac_0640 or Sinac_2927 or Sinac_5807. KEGG R01187.
- H2O + 1D-myo-inositol 4-phosphate(2-) ⇌ myo-inositol + phosphate in the intracellular. 1D-myo-Inositol 4-phosphate phosphohydrolase (EC 3.1.3.25), encoded by Sinac_0640 or Sinac_2927 or Sinac_5807. KEGG R01186.
- H2O + 1D-myo-inositol 1-phosphate(2-) ⇌ myo-inositol + phosphate in the intracellular. 1D-myo-Inositol 1-phosphate phosphohydrolase (EC 3.1.3.25), encoded by Sinac_0640 or Sinac_2927 or Sinac_5807. KEGG R01185.
- H2O + 1D-myo-inositol hexakisphosphate ⇌ 1D-myo-inositol 1,2,4,5,6-pentakisphosphate(10-) + phosphate in the intracellular. myo-Inositol-hexakisphosphate 3-phosphohydrolase (EC 3.1.3.62, 3.1.3.8), encoded by Sinac_3868. KEGG R03371.
- CoA + 3-oxopropanoate + NAD(+) ⇌ NADH(2-) + CO(2) + acetyl-CoA(4-) in the intracellular. 3-Oxopropanoate:NAD+ oxidoreductase (decarboxylating, CoA-acetylating) (EC 1.2.1.-, 1.2.1.18, 1.2.1.27), encoded by Sinac_4745. KEGG R00705.
- CO(2) + acetyl-CoA(4-) + NADPH ⇌ CoA + 3-oxopropanoate + NADP(+) in the intracellular. 3-Oxopropanoate:NADP+ oxidoreductase (decarboxylating, CoA-acetylating) (EC 1.2.1.-, 1.2.1.18), encoded by Sinac_4745. KEGG R00706.